One subsystem of Path2Models BMID000000140256, a genome-scale metabolic model of Streptococcus agalactiae serotype Ia (strain ATCC 27591 / A909 / CDC SS700): 17 reactions and 26 genes.
The model assigns no subsystems; reactions are grouped by the KEGG pathway of their KEGG reaction, so a group may be only a fragment of its pathway. Arrows are two-way because the pipeline did not curate directions.

1. UDP-N-acetylmuramoyl-L-alanyl-D-glutamyl-meso-2,6-diaminoheptanedioate:D-alanyl-D-alanine ligase(ADP-forming), EC 6.3.2.10, 6.3.2.15
   H(+) + UDP-N-acetylmuramoyl-L-alanyl-D-glutamyl-6-carboxy-L-lysyl-D-alanyl-D-alanine + ADP + phosphate <-> UDP-N-acetylmuramoyl-L-alanyl-D-gamma-glutamyl-meso-2,6-diaminoheptanedioate(4-) + ATP + D-alanyl-D-alanine  (intracellular)
   Genes: SAK_0893 or MetaCyc_GHD7_894_MONOMER

2. D-alanine:D-alanine ligase (ADP-forming), EC 6.3.2.4
   H(+) + D-alanyl-D-alanine + ADP + phosphate <-> 2 D-alanine zwitterion + ATP  (intracellular)
   Genes: SAK_0892 or MetaCyc_GHD7_893_MONOMER

3. UDP-N-acetylmuramoyl-L-alanyl-D-glutamyl-L-lysine:alanyl-D-alanine ligase (ADP-forming), EC 6.3.2.10
   H(+) + ADP + UDP-N-acetyl-alpha-D-muramoyl-L-alanyl-gamma-D-glutamyl-L-lysyl-D-alanyl-D-alanine + phosphate <-> ATP + D-alanyl-D-alanine + UDP-N-acetylmuramoyl-L-alanyl-D-gamma-glutamyl-L-lysine(3-)  (intracellular)
   Genes: SAK_0893

4. UDP-N-acetylmuramoyl-L-alanyl-D-glutamate:L-lysine gamma-ligase (ADP-forming), EC 6.3.2.7
   H(+) + ADP + UDP-N-acetylmuramoyl-L-alanyl-D-gamma-glutamyl-L-lysine(3-) + phosphate <-> ATP + L-lysinium(1+) + UDP-N-acetylmuramoyl-L-alanyl-D-glutamate(4-)  (intracellular)
   Genes: SAK_1424 or MetaCyc_GHD7_1425_MONOMER

5. UDP-N-acetylmuramoyl-L-alanyl-D-glutamate:(L)-meso-2,6-diaminoheptanedioate gamma-ligase (ADP-forming), EC 6.3.2.13
   H(+) + UDP-N-acetylmuramoyl-L-alanyl-D-gamma-glutamyl-meso-2,6-diaminoheptanedioate(4-) + ADP + phosphate <-> ATP + meso-2,6-diaminopimelic acid dizwitterion + UDP-N-acetylmuramoyl-L-alanyl-D-glutamate(4-)  (intracellular)
   Genes: SAK_1007 or MetaCyc_GHD7_1425_MONOMER

6. UDP-N-acetylmuramoyl-L-alanine:D-glutamate ligase(ADP-forming), EC 6.3.2.9
   H(+) + ADP + phosphate + UDP-N-acetylmuramoyl-L-alanyl-D-glutamate(4-) <-> UDP-N-acetylmuramoyl-L-alaninate(3-) + ATP + D-glutamate  (intracellular)
   Genes: SAK_0577 or MetaCyc_GHD7_577_MONOMER

7. UDP-N-acetylmuramate:L-alanine ligase (ADP-forming), EC 6.3.2.8
   H(+) + UDP-N-acetylmuramoyl-L-alaninate(3-) + ADP + phosphate <-> ATP + L-alanine zwitterion + UDP-N-acetyl-alpha-D-muramate  (intracellular)
   Genes: SAK_1630 or MetaCyc_GHD7_1631_MONOMER

8. UDP-N-acetylmuramate:NADP+ oxidoreductase, EC 1.1.1.158
   H(+) + NADH(2-) + UDP-N-acetyl-3-O-(1-carboxylatovinyl)-alpha-D-glucosamine <-> UDP-N-acetyl-alpha-D-muramate + NAD(+)  (intracellular)
   Genes: SAK_1197

9. UDP-N-acetylmuramate:NADP+ oxidoreductase, EC 1.1.1.158
   H(+) + UDP-N-acetyl-3-O-(1-carboxylatovinyl)-alpha-D-glucosamine + NADPH <-> NADP(+) + UDP-N-acetyl-alpha-D-muramate  (intracellular)
   Genes: SAK_1197 or MetaCyc_GHD7_1198_MONOMER

10. undecaprenyl-diphosphate phosphohydrolase, EC 3.6.1.27
   H2O + Undecaprenyl diphosphate <-> H(+) + ditrans,octacis-undecaprenyl phosphate + phosphate  (intracellular)
   Genes: SAK_0196 or MetaCyc_GHD7_196_MONOMER

11. UDPMurAc(oyl-L-Ala-D-gamma-Glu-L-Lys-D-Ala-D-Ala):undecaprenyl-phosphate phospho-N-acetylmuramoyl-pentapeptide-transferase, EC 2.7.8.13
   undecaprenyldiphosphonato-N-acetylmuramoyl-L-alanyl-D-gamma-glutamyl-L-lysyl-D-alanyl-D-alanine + UMP(2-) <-> UDP-N-acetyl-alpha-D-muramoyl-L-alanyl-gamma-D-glutamyl-L-lysyl-D-alanyl-D-alanine + ditrans,octacis-undecaprenyl phosphate  (intracellular)
   Genes: SAK_0360

12. UDP-N-acetylmuramoyl-L-alanyl-gamma-D-glutamyl-meso-2,6-diaminopimeloyl-D-alanyl-D-alanine:undecaprenyl-phosphate phospho-N-acetylmuramoyl-pentapeptide-transferase, EC 2.7.8.13
   UDP-N-acetylmuramoyl-L-alanyl-D-glutamyl-6-carboxy-L-lysyl-D-alanyl-D-alanine + ditrans,octacis-undecaprenyl phosphate <-> N-acetylmuramoyl-L-alanyl-D-glutamyl-meso-2,6-diaminopimelyl-D-alanyl-D-alanine-diphosphoundecaprenol + UMP(2-)  (intracellular)
   Genes: SAK_0360 or MetaCyc_GHD7_360_MONOMER

13. UDP-N-acetyl-D-glucosamine:undecaprenyl-diphospho-N-acetylmuramoyl-L-alanyl-gamma-D-glutamyl-meso-2,6-diaminopimeloyl-D-alanyl-D-alanine 4-beta-N-acetylglucosaminlytransferase, EC 2.4.1.227
   H(+) + N-acetylmuramoyl-L-alanyl-D-glutamyl-meso-2,6-diaminopimelyl-D-alanyl-D-alanine-diphosphoundecaprenyl-N-acetylglucosamine + UDP <-> N-acetylmuramoyl-L-alanyl-D-glutamyl-meso-2,6-diaminopimelyl-D-alanyl-D-alanine-diphosphoundecaprenol + UDP-N-acetyl-alpha-D-glucosamine(2-)  (intracellular)
   Genes: SAK_0578 or MetaCyc_GHD7_578_MONOMER

14. Phosphoenolpyruvate:UDP-N-acetyl-D-glucosamine 1-carboxyvinyl-transferase, EC 2.5.1.7
   UDP-N-acetyl-alpha-D-glucosamine(2-) + phosphoenolpyruvate <-> UDP-N-acetyl-3-O-(1-carboxylatovinyl)-alpha-D-glucosamine + phosphate  (intracellular)
   Genes: SAK_0966 or SAK_0989 or MetaCyc_GHD7_967_MONOMER or MetaCyc_GHD7_990_MONOMER

15. UDP-N-acetyl-D-glucosamine:N-acetyl-alpha-D-muramyl(oyl-L-Ala-gamma-D-Glu-L-Lys-D-Ala-D-Ala)-diphosphoundecaprenol 4-beta-N-acetylglucosaminlytransferase, EC 2.4.1.227
   H(+) + undecaprenyldiphosphonato-N-acetyl-(N-acetylglucosaminyl)muramoyl-L-alanyl-gamma-D-glutamyl-L-lysyl-D-alanyl-D-alanine + UDP <-> undecaprenyldiphosphonato-N-acetylmuramoyl-L-alanyl-D-gamma-glutamyl-L-lysyl-D-alanyl-D-alanine + UDP-N-acetyl-alpha-D-glucosamine(2-)  (intracellular)
   Genes: SAK_0578 or MetaCyc_GHD7_578_MONOMER

16. L-alanyl-tRNA:undecaprenyl-diphospho-N-acetylmuramoyl-(N-acetylglucosamine)-L-alanyl-gamma-D-glutamyl-L-lysyl-(L-alanyl)-D-alanyl-D-alanine alanyltransferase, EC 2.3.2.-
   Undecaprenyl-diphospho-N-acetylmuramoyl-(N-acetylglucosamine)-L-alanyl-gamma-D-glutamyl-L-lysyl-(L-alanyl-L-alanyl)-D-alanyl-D-alanine + tRNA(Ala) <-> Undecaprenyl-diphospho-N-acetylmuramoyl-(N-acetylglucosamine)-L-alanyl-gamma-D-glutamyl-L-lysyl-(L-alanyl)-D-alanyl-D-alanine + Ala-tRNA(Ala)  (intracellular)
   Genes: SAK_0658

17. L-alanyl-tRNA:undecaprenyl-diphospho-N-acetylmuramoyl-(N-acetylglucosamine)-L-alanyl-gamma-D-glutamyl-L-lysyl-D-alanyl-D-alanine N6-alanyltransferase, EC 2.3.2.10
   undecaprenyldiphosphonato-N-acetyl-(N-acetylglucosaminyl)muramoyl-L-alanyl-gamma-D-glutamyl-L-lysyl-D-alanyl-D-alanine + Ala-tRNA(Ala) <-> Undecaprenyl-diphospho-N-acetylmuramoyl-(N-acetylglucosamine)-L-alanyl-gamma-D-glutamyl-L-lysyl-(L-alanyl)-D-alanyl-D-alanine + tRNA(Ala)  (intracellular)
   Genes: SAK_0659 or SAK_0660

Subsystem: Peptidoglycan biosynthesis